One subsystem of EMBL GEMs Olsenella profusa F0195, a genome-scale metabolic model of Olsenella profusa F0195: 10 reactions and 7 genes.
The model file names no subsystems; reactions are grouped by the subsystem or pathway that their identifiers have in BiGG, VMH, KEGG or MetaCyc, so a group may be only a fragment of its pathway.

1. Beta glucosidase  cellobiose, EC 3.2.1.21, 3.2.1.74
   H2O + Cellobiose => 2 D-Glucose  (extracellular space)
   Genes: WP_040651303.1

2. Beta glucosidase  methyl alpha D glucoside, EC 3.2.1.21
   H2O + Alpha Methyl D glucoside => D-Glucose + Methanol  (extracellular space)
   Genes: WP_040651303.1

3. Beta glucosidase, EC 3.2.1.21
   H2O + Beta Methylglucoside => D-Glucose + Methanol  (extracellular space)
   Genes: WP_040651303.1

4. Galactarate dehydratase, EC 4.2.1.42
   D Galactarate => H2O + 5 Dehydro 4 deoxy D glucarate  (cytosol)
   Genes: WP_040650651.1

5. 5 dehydro 4 deoxyglucarate aldolase, EC 4.1.2.20
   5 Dehydro 4 deoxy D glucarate => Pyruvate + 2 Hydroxy 3 oxopropanoate  (cytosol)

6. 2 hydroxy 3 oxopropionate reductase  NAD, EC 1.1.1, 1.1.1.60
   (R)-Glycerate + Nicotinamide adenine dinucleotide <=> H+ + Nicotinamide adenine dinucleotide - reduced + 2 Hydroxy 3 oxopropanoate  (cytosol)
   Genes: WP_021726385.1

7. Glucarate dehydratase, EC 4.2.1.40
   D-Glucarate => H2O + 5 Dehydro 4 deoxy D glucarate  (cytosol)
   Genes: WP_021724891.1

8. Maltodextrin glucosidase  dextrin
   2 H2O + Dextrin => 2 D-Glucose  (cytosol)
   Genes: WP_021725904.1

9. Salicin 6 phosphate glucohydrolase, EC 3.2.1.86
   H2O + Salicin 6-phosphate => D-Glucose 6-phosphate + 2 Hydroxymethyl phenol  (cytosol)
   Genes: WP_021726746.1

10. Tartrate decarboxylase, EC 4.1.1.73
   H+ + L-tartrate => CO2 + (R)-Glycerate  (cytosol)
   Genes: WP_021726965.1

Genes: WP_040651303.1, WP_040650651.1, WP_021724891.1, WP_021726385.1, WP_021725904.1, WP_021726746.1, WP_021726965.1

Subsystem: Carbohydrates and related molecules